Alternate Carbon in Methanosarcina acetivorans C2A
Subsystem of Published model iMB745, a genome-scale metabolic model of Methanosarcina acetivorans C2A. It holds 1 reaction and 1 gene.
The model file names no subsystems; reactions are grouped by the subsystem or pathway that their identifiers have in BiGG, VMH, KEGG or MetaCyc, so a group may be only a fragment of its pathway.

1. Trans-aconitate methyltransferase (ACONMT), EC 2.1.1.144
   acon-T + amet → aconm + ahcys  (cytoplasm)
   Genes: MA_RS09365 [MA1801]